model_acidophilus_test (BioSystemsUM/biomeneco): Peptidoglycan biosynthesis
Organism: an organism or community that the file does not name
25 reactions.

1. trans,trans-Farnesyl diphosphate + 8 Isopentenyl diphosphate <=> di-trans,poly-cis-Undecaprenyl diphosphate + 8 Diphosphate (R06447_in), EC 2.5.1.31
   trans,trans-Farnesyl diphosphate + 8 Isopentenyl diphosphate ⇌ 8 Diphosphate + di-trans,poly-cis-Undecaprenyl diphosphate  (inside)
   KEGG R06447

2. di-trans,poly-cis-Undecaprenyl diphosphate + H2O <=> di-trans,poly-cis-Undecaprenyl phosphate + Orthophosphate (R05627_in), EC 3.6.1.27
   H2O + di-trans,poly-cis-Undecaprenyl diphosphate ⇌ di-trans,poly-cis-Undecaprenyl phosphate + Orthophosphate  (inside)
   KEGG R05627

3. UDPMurNAc(oyl-L-Ala-D-gamma-Glu-L-Lys-D-Ala-D-Ala) + di-trans,poly-cis-Undecaprenyl phosphate <=> UMP + MurAc(oyl-L-Ala-D-gamma-Glu-L-Lys-D-Ala-D-Ala)-diphospho-undecaprenol (R05629_in), EC 2.7.8.13
   di-trans,poly-cis-Undecaprenyl phosphate + UDPMurNAc(oyl-L-Ala-D-gamma-Glu-L-Lys-D-Ala-D-Ala) ⇌ MurAc(oyl-L-Ala-D-gamma-Glu-L-Lys-D-Ala-D-Ala)-diphospho-undecaprenol + UMP  (inside)
   KEGG R05629

4. UDP-N-acetylmuramoyl-L-alanyl-D-glutamyl-6-carboxy-L-lysyl-D-alanyl-D-alanine + di-trans,poly-cis-Undecaprenyl phosphate <=> UMP + Undecaprenyl-diphospho-N-acetylmuramoyl-L-alanyl-D-glutamyl-meso-2,6-diaminopimeloyl-D-alanyl-D-alanine (R05630_in), EC 2.7.8.13
   UDP-N-acetylmuramoyl-L-alanyl-D-glutamyl-6-carboxy-L-lysyl-D-alanyl-D-alanine + di-trans,poly-cis-Undecaprenyl phosphate ⇌ Undecaprenyl-diphospho-N-acetylmuramoyl-L-alanyl-D-glutamyl-meso-2,6-diaminopimeloyl-D-alanyl-D-alanine + UMP  (inside)
   KEGG R05630

5. Undecaprenyl-diphospho-N-acetylmuramoyl-L-alanyl-D-glutamyl-meso-2,6-diaminopimeloyl-D-alanyl-D-alanine + UDP-N-acetyl-alpha-D-glucosamine <=> Undecaprenyl-diphospho-N-acetylmuramoyl-(N-acetylglucosamine)-L-alanyl-D-glutamyl-meso-2,6-diaminopimeloyl-D-alanyl-D-alanine + UDP (R05032_in), EC 2.4.1.227
   UDP-N-acetyl-alpha-D-glucosamine + Undecaprenyl-diphospho-N-acetylmuramoyl-L-alanyl-D-glutamyl-meso-2,6-diaminopimeloyl-D-alanyl-D-alanine ⇌ UDP + Undecaprenyl-diphospho-N-acetylmuramoyl-(N-acetylglucosamine)-L-alanyl-D-glutamyl-meso-2,6-diaminopimeloyl-D-alanyl-D-alanine  (inside)
   KEGG R05032

6. MurAc(oyl-L-Ala-D-gamma-Glu-L-Lys-D-Ala-D-Ala)-diphospho-undecaprenol + UDP-N-acetyl-alpha-D-glucosamine <=> Undecaprenyl-diphospho-N-acetylmuramoyl-(N-acetylglucosamine)-L-alanyl-gamma-D-glutamyl-L-lysyl-D-alanyl-D-alanine + UDP (R05662_in), EC 2.4.1.227
   MurAc(oyl-L-Ala-D-gamma-Glu-L-Lys-D-Ala-D-Ala)-diphospho-undecaprenol + UDP-N-acetyl-alpha-D-glucosamine ⇌ Undecaprenyl-diphospho-N-acetylmuramoyl-(N-acetylglucosamine)-L-alanyl-gamma-D-glutamyl-L-lysyl-D-alanyl-D-alanine + UDP  (inside)
   KEGG R05662

7. L-Alanyl-tRNA + Undecaprenyl-diphospho-N-acetylmuramoyl-(N-acetylglucosamine)-L-alanyl-gamma-D-glutamyl-L-lysyl-D-alanyl-D-alanine <=> tRNA(Ala) + Undecaprenyl-diphospho-N-acetylmuramoyl-(N-acetylglucosamine)-L-alanyl-gamma-D-glutamyl-L-lysyl-(L-alanyl)-D-alanyl-D-alanine (R08779_in), EC 2.3.2.10
   Undecaprenyl-diphospho-N-acetylmuramoyl-(N-acetylglucosamine)-L-alanyl-gamma-D-glutamyl-L-lysyl-D-alanyl-D-alanine + L-Alanyl-tRNA ⇌ Undecaprenyl-diphospho-N-acetylmuramoyl-(N-acetylglucosamine)-L-alanyl-gamma-D-glutamyl-L-lysyl-(L-alanyl)-D-alanyl-D-alanine + tRNA(Ala)  (inside)
   KEGG R08779

8. L-Alanyl-tRNA + Undecaprenyl-diphospho-N-acetylmuramoyl-(N-acetylglucosamine)-L-alanyl-gamma-D-glutamyl-L-lysyl-(L-alanyl)-D-alanyl-D-alanine <=> tRNA(Ala) + Undecaprenyl-diphospho-N-acetylmuramoyl-(N-acetylglucosamine)-L-alanyl-gamma-D-glutamyl-L-lysyl-(L-alanyl-L-alanyl)-D-alanyl-D-alanine (R08780_in)
   Undecaprenyl-diphospho-N-acetylmuramoyl-(N-acetylglucosamine)-L-alanyl-gamma-D-glutamyl-L-lysyl-(L-alanyl)-D-alanyl-D-alanine + L-Alanyl-tRNA ⇌ tRNA(Ala) + Undecaprenyl-diphospho-N-acetylmuramoyl-(N-acetylglucosamine)-L-alanyl-gamma-D-glutamyl-L-lysyl-(L-alanyl-L-alanyl)-D-alanyl-D-alanine  (inside)
   KEGG R08780

9. ATP + Undecaprenyl-diphospho-N-acetylmuramoyl-(N-acetylglucosamine)-L-alanyl-gamma-D-glutamyl-L-lysyl-D-alanyl-D-alanine + Ammonia <=> ADP + Orthophosphate + Undecaprenyl-diphospho-N-acetylmuramoyl-(N-acetylglucosamine)-L-alanyl-D-isoglutaminyl-L-lysyl-D-alanyl-D-alanine (R05030_in), EC 6.3.5.13
   Ammonia + Undecaprenyl-diphospho-N-acetylmuramoyl-(N-acetylglucosamine)-L-alanyl-gamma-D-glutamyl-L-lysyl-D-alanyl-D-alanine + ATP ⇌ Undecaprenyl-diphospho-N-acetylmuramoyl-(N-acetylglucosamine)-L-alanyl-D-isoglutaminyl-L-lysyl-D-alanyl-D-alanine + ADP + Orthophosphate  (inside)
   KEGG R05030

10. Glycyl-tRNA(Gly) + Undecaprenyl-diphospho-N-acetylmuramoyl-(N-acetylglucosamine)-L-alanyl-D-isoglutaminyl-L-lysyl-D-alanyl-D-alanine <=> tRNA(Gly) + Undecaprenyl-diphospho-N-acetylmuramoyl-(N-acetylglucosamine)-L-alanyl-D-isoglutaminyl-L-lysyl-(glycyl)-D-alanyl-D-alanine (R08776_in), EC 2.3.2.16
   Undecaprenyl-diphospho-N-acetylmuramoyl-(N-acetylglucosamine)-L-alanyl-D-isoglutaminyl-L-lysyl-D-alanyl-D-alanine + Glycyl-tRNA(Gly) ⇌ Undecaprenyl-diphospho-N-acetylmuramoyl-(N-acetylglucosamine)-L-alanyl-D-isoglutaminyl-L-lysyl-(glycyl)-D-alanyl-D-alanine + tRNA(Gly)  (inside)
   KEGG R08776

11. 2 Glycyl-tRNA(Gly) + Undecaprenyl-diphospho-N-acetylmuramoyl-(N-acetylglucosamine)-L-alanyl-D-isoglutaminyl-L-lysyl-(glycyl)3-D-alanyl-D-alanine <=> 2 tRNA(Gly) + Undecaprenyl-diphospho-N-acetylmuramoyl-(N-acetylglucosamine)-L-alanyl-D-isoglutaminyl-L-lysyl-(glycyl)5-D-alanyl-D-alanine (R08778_in), EC 2.3.2.18
   Undecaprenyl-diphospho-N-acetylmuramoyl-(N-acetylglucosamine)-L-alanyl-D-isoglutaminyl-L-lysyl-(glycyl)3-D-alanyl-D-alanine + 2 Glycyl-tRNA(Gly) ⇌ Undecaprenyl-diphospho-N-acetylmuramoyl-(N-acetylglucosamine)-L-alanyl-D-isoglutaminyl-L-lysyl-(glycyl)5-D-alanyl-D-alanine + 2 tRNA(Gly)  (inside)
   KEGG R08778

12. 2 Glycyl-tRNA(Gly) + Undecaprenyl-diphospho-N-acetylmuramoyl-(N-acetylglucosamine)-L-alanyl-D-isoglutaminyl-L-lysyl-(glycyl)-D-alanyl-D-alanine <=> 2 tRNA(Gly) + Undecaprenyl-diphospho-N-acetylmuramoyl-(N-acetylglucosamine)-L-alanyl-D-isoglutaminyl-L-lysyl-(glycyl)3-D-alanyl-D-alanine (R08777_in), EC 2.3.2.17
   2 Glycyl-tRNA(Gly) + Undecaprenyl-diphospho-N-acetylmuramoyl-(N-acetylglucosamine)-L-alanyl-D-isoglutaminyl-L-lysyl-(glycyl)-D-alanyl-D-alanine ⇌ Undecaprenyl-diphospho-N-acetylmuramoyl-(N-acetylglucosamine)-L-alanyl-D-isoglutaminyl-L-lysyl-(glycyl)3-D-alanyl-D-alanine + 2 tRNA(Gly)  (inside)
   KEGG R08777

13. ATP + di-trans,poly-cis-Undecaprenol <=> ADP + di-trans,poly-cis-Undecaprenyl phosphate (R05626_in), EC 2.7.1.66
   ATP + di-trans,poly-cis-Undecaprenol ⇌ ADP + di-trans,poly-cis-Undecaprenyl phosphate  (inside)
   KEGG R05626

14. UDP-N-acetylmuramate + NAD+ <=> UDP-N-acetyl-3-(1-carboxyvinyl)-D-glucosamine + NADH + H+ (R03191_in), EC 1.3.1.98
   NAD+ + UDP-N-acetylmuramate ⇌ H+ + NADH + UDP-N-acetyl-3-(1-carboxyvinyl)-D-glucosamine  (inside)
   KEGG R03191

15. UDP-N-acetylmuramate + NADP+ <=> UDP-N-acetyl-3-(1-carboxyvinyl)-D-glucosamine + NADPH + H+ (R03192_in), EC 1.3.1.98
   NADP+ + UDP-N-acetylmuramate ⇌ H+ + NADPH + UDP-N-acetyl-3-(1-carboxyvinyl)-D-glucosamine  (inside)
   KEGG R03192

16. Phosphoenolpyruvate + UDP-N-acetyl-alpha-D-glucosamine <=> UDP-N-acetyl-3-(1-carboxyvinyl)-D-glucosamine + Orthophosphate (R00660_in), EC 2.5.1.7
   Phosphoenolpyruvate + UDP-N-acetyl-alpha-D-glucosamine ⇌ UDP-N-acetyl-3-(1-carboxyvinyl)-D-glucosamine + Orthophosphate  (inside)
   KEGG R00660

17. ATP + 2 D-Alanine <=> ADP + Orthophosphate + D-Alanyl-D-alanine (R01150_in), EC 6.3.2.4
   2 D-Alanine + ATP ⇌ D-Alanyl-D-alanine + ADP + Orthophosphate  (inside)
   KEGG R01150

18. ATP + UDP-N-acetylmuramoyl-L-alanyl-gamma-D-glutamyl-meso-2,6-diaminopimelate + D-Alanyl-D-alanine <=> ADP + Orthophosphate + UDP-N-acetylmuramoyl-L-alanyl-D-glutamyl-6-carboxy-L-lysyl-D-alanyl-D-alanine (R04617_in), EC 6.3.2.10
   D-Alanyl-D-alanine + ATP + UDP-N-acetylmuramoyl-L-alanyl-gamma-D-glutamyl-meso-2,6-diaminopimelate ⇌ UDP-N-acetylmuramoyl-L-alanyl-D-glutamyl-6-carboxy-L-lysyl-D-alanyl-D-alanine + ADP + Orthophosphate  (inside)
   KEGG R04617

19. ATP + UDP-N-acetylmuramoyl-L-alanyl-gamma-D-glutamyl-L-lysine + D-Alanyl-D-alanine <=> ADP + Orthophosphate + UDPMurNAc(oyl-L-Ala-D-gamma-Glu-L-Lys-D-Ala-D-Ala) (R04573_in), EC 6.3.2.10
   D-Alanyl-D-alanine + ATP + UDP-N-acetylmuramoyl-L-alanyl-gamma-D-glutamyl-L-lysine ⇌ ADP + Orthophosphate + UDPMurNAc(oyl-L-Ala-D-gamma-Glu-L-Lys-D-Ala-D-Ala)  (inside)
   KEGG R04573

20. ATP + UDP-N-acetylmuramate + L-Alanine <=> ADP + Orthophosphate + UDP-N-acetylmuramoyl-L-alanine (R03193_in), EC 6.3.2.8
   ATP + L-Alanine + UDP-N-acetylmuramate ⇌ UDP-N-acetylmuramoyl-L-alanine + ADP + Orthophosphate  (inside)
   KEGG R03193

21. ATP + UDP-N-acetylmuramoyl-L-alanine + D-Glutamate <=> ADP + Orthophosphate + UDP-N-acetylmuramoyl-L-alanyl-D-glutamate (R02783_in), EC 6.3.2.9
   UDP-N-acetylmuramoyl-L-alanine + ATP + D-Glutamate ⇌ ADP + UDP-N-acetylmuramoyl-L-alanyl-D-glutamate + Orthophosphate  (inside)
   KEGG R02783

22. ATP + UDP-N-acetylmuramoyl-L-alanyl-D-glutamate + meso-2,6-Diaminoheptanedioate <=> ADP + Orthophosphate + UDP-N-acetylmuramoyl-L-alanyl-gamma-D-glutamyl-meso-2,6-diaminopimelate (R02788_in), EC 6.3.2.13
   meso-2,6-Diaminoheptanedioate + ATP + UDP-N-acetylmuramoyl-L-alanyl-D-glutamate ⇌ ADP + UDP-N-acetylmuramoyl-L-alanyl-gamma-D-glutamyl-meso-2,6-diaminopimelate + Orthophosphate  (inside)
   KEGG R02788

23. ATP + UDP-N-acetyl-alpha-D-muramoyl-L-alanyl-L-glutamate + H2O <=> AMP + Diphosphate + UDP-N-acetylmuramoyl-L-alanyl-D-glutamate (R12271_in), EC 5.1.1.23
   H2O + ATP + UDP-N-acetyl-alpha-D-muramoyl-L-alanyl-L-glutamate ⇌ Diphosphate + AMP + UDP-N-acetylmuramoyl-L-alanyl-D-glutamate  (inside)
   KEGG R12271

24. ATP + UDP-N-acetylmuramoyl-L-alanyl-D-glutamate + L-Lysine <=> ADP + Orthophosphate + UDP-N-acetylmuramoyl-L-alanyl-gamma-D-glutamyl-L-lysine (R02786_in), EC 6.3.2.7
   ATP + UDP-N-acetylmuramoyl-L-alanyl-D-glutamate + L-Lysine ⇌ ADP + UDP-N-acetylmuramoyl-L-alanyl-gamma-D-glutamyl-L-lysine + Orthophosphate  (inside)
   KEGG R02786

25. ATP + UDP-N-acetylmuramoyl-L-alanine + L-Glutamate <=> ADP + Orthophosphate + UDP-N-acetyl-alpha-D-muramoyl-L-alanyl-L-glutamate (R12272_in), EC 6.3.2.53
   UDP-N-acetylmuramoyl-L-alanine + L-Glutamate + ATP ⇌ ADP + UDP-N-acetyl-alpha-D-muramoyl-L-alanyl-L-glutamate + Orthophosphate  (inside)
   KEGG R12272